One subsystem of Path2Models BMID000000142082, a genome-scale metabolic model of Nocardia brasiliensis ATCC 700358: 11 reactions and 14 genes.
The model assigns no subsystems; reactions are grouped by the KEGG pathway of their KEGG reaction, so a group may be only a fragment of its pathway. Arrows are two-way because the pipeline did not curate directions.

reaction | equation | compartment | EC | gene rule | PMID
5,10-Methylenetetrahydrofolate:glycine hydroxymethyltransferase | (6R)-5,10-methylenetetrahydrofolate + H2O + glycine ⇌ L-serine + (6S)-5,6,7,8-tetrahydrofolate | intracellular | 2.1.2.1 | O3I_018435 or O3I_036320 or O3I_011335 | -
(5-Glutamyl)-peptide:amino-acid 5-glutamyltransferase | H2O + gamma-Glutamyl-beta-cyanoalanine ⇌ H(+) + 3-cyano-L-alaninate + L-glutamate | intracellular | 2.3.2.2 | O3I_013190 or O3I_028090 | -
gamma-Glutamyl-beta-aminopropiononitrile amidohydrolase | H2O + gamma-glutamyl-beta-aminopropiononitrile ⇌ β-aminopropionitrile + L-glutamate | intracellular | 2.3.2.2 | O3I_013190 or O3I_028090 | -
RXN-5341.c | H2O + linamarin ⇌ beta-D-glucose + 2-hydroxy-2-methylpropanenitrile | intracellular | 3.2.1.21 | O3I_001625 or O3I_007190 or O3I_020315 or O3I_041520 | -
RXN-9674.c | beta-D-glucose + (2R)-2-hydroxy-2-methylbutanenitrile ⇌ lotaustralin + H2O | intracellular | 3.2.1.21 | O3I_001625 or O3I_007190 or O3I_020315 or O3I_041520 | -
RXN-9588.c | H2O + dhurrin ⇌ beta-D-glucose + (S)-4-hydroxymandelonitrile | intracellular | 3.2.1.-, 3.2.1.21 | O3I_001625 or O3I_007190 or O3I_020315 or O3I_041520 | -
amygdalin beta-glucosidase | H2O + (R)-amygdalin ⇌ (R)-prunasin + D-glucopyranose | intracellular | 3.2.1.117, 3.2.1.21 | O3I_001625 or O3I_007190 or O3I_020315 or O3I_041520 | -
(R)-Prunasin beta-D-glucohydrolase | H2O + (R)-prunasin ⇌ mandelonitrile + D-glucopyranose | intracellular | 3.2.1.118, 3.2.1.21 | O3I_001625 or O3I_007190 or O3I_020315 or O3I_041520 | -
Formamide amidohydrolase | formamide + H2O ⇌ NH4(+) + formate | intracellular | 3.5.1.49 | O3I_035350 | -
L-aspartate:ammonia ligase (AMP-forming) | H(+) + diphosphate(3-) + AMP + L-asparagine zwitterion ⇌ NH4(+) + ATP + L-aspartate(1-) | intracellular | 6.3.1.1, 6.3.5.4 | O3I_011385 or O3I_019325 or O3I_021250 or O3I_037895 | -
L-Asparagine amidohydrolase | NH4(+) + L-aspartate(1-) ⇌ L-asparagine zwitterion + H2O | intracellular | 3.5.1.1, 3.5.1.38, 3.5.5.4 | O3I_011385 or O3I_019325 or O3I_021250 or O3I_037895 | -

Genes: O3I_018435, O3I_036320, O3I_011335, O3I_013190, O3I_028090, O3I_001625, O3I_007190, O3I_020315, O3I_041520, O3I_035350, O3I_011385, O3I_019325, O3I_021250, O3I_037895

Subsystem: Cyanoamino acid metabolism